One subsystem of Staphylococcus_saprophyticus (RamanLab/Metabolic-Modelling-of-the-ISS-Microbiome), a genome-scale metabolic model of Staphylococcus saprophyticus: 3 reactions and 2 genes.
The model file names no subsystems; reactions are grouped by the subsystem or pathway that their identifiers have in BiGG, VMH, KEGG or MetaCyc, so a group may be only a fragment of its pathway.

1. L-lysine carboxy-lyase (cadaverine-forming), EC 4.1.1.18
   L-Lysine + H+ -> CO2 + Cadaverine  (cytosol)
   Genes: NCTC7666_02361
   Rhea 22353, 22355; KEGG R00462; MetaNetX MNXR101256

2. 6-Amino-2-oxohexanoate cyclation
   2-Oxo-6-aminocaproate -> H2O + H+ + delta1-Piperideine-2-carboxylate  (cytosol)
   Rhea 31070; KEGG R04175; MetaNetX MNXR95853

3. Butanoyl-CoA:(acceptor) 2,3-oxidoreductase, EC 1.3.1.44, 1.3.8.1
   NADH + H+ + Crotonyl-CoA -> NAD + Butyryl-CoA  (cytosol)
   Genes: NCTC7666_00478
   Rhea 52574, 52575; KEGG R01171; MetaNetX MNXR95305

Genes: NCTC7666_02361, NCTC7666_00478

Subsystem: Lysine degradation